Nucleotide Metabolism in Bacillus andreraoultii
Subsystem of EMBL GEMs Bacillus andreraoultii, a genome-scale metabolic model of Bacillus andreraoultii. It holds 4 reactions and 4 genes.
The model file names no subsystems; reactions are grouped by the subsystem or pathway that their identifiers have in BiGG, VMH, KEGG or MetaCyc, so a group may be only a fragment of its pathway.

- AMP + Inorganic triphosphate <-> ADP + Diphosphate in the cytosol. Adenylate kinase (Inorganic triphosphate) (EC 2.7.4.3), encoded by WP_033827268.1.
- CMP + H+ + H2O -> Ammonium + UMP in the cytosol. CMP deaminase (EC 3.5.4.12), encoded by WP_033828359.1.
- ATP + Ammonium + UTP -> ADP + CTP + 2 H+ + Phosphate in the cytosol. CTP synthase  NH3 (EC 6.3.4.2), encoded by WP_033827490.1.
- H+ + H2O + 5-Methylcytosine <-> Ammonium + Thymine in the cytosol. 5-Methylcytosine aminohydrolase (EC 3.5.4.1), encoded by WP_033827326.1.

Genes: WP_033827268.1, WP_033828359.1, WP_033827490.1, WP_033827326.1